A KEGG organism pathway
Organism: Xylella fastidiosa subsp. fastidiosa GB514 (Prokaryotes > Bacteria > other Gammaproteobacteria > Xylella)
Projected from a reference pathway through KEGG orthologs, so not all of it need apply to this organism.

Reactions
  Succinate <=> Fumarate. Quinone + Succinate <=> Hydroquinone + Fumarate (R02164, EC 1.3.5.1). Catalysed by succinate dehydrogenase flavoprotein subunit: sdhA (XFLM_07135); succinate dehydrogenase iron-sulfur subunit: sdhB (XFLM_07140); succinate dehydrogenase cytochrome b subunit: XFLM_07125; succinate dehydrogenase membrane anchor subunit: XFLM_07130.
  Pyruvate => (S)-2-Acetolactate. (S)-2-Acetolactate + CO2 <=> 2 Pyruvate (R00226, EC 2.2.1.6). Catalysed by acetolactate synthase I/II/III large subunit: XFLM_10970; acetolactate synthase II small subunit: XFLM_10975.
  Crotonoyl-CoA => Butanoyl-CoA. Butanoyl-CoA + NAD+ <=> Crotonoyl-CoA + NADH + H+ (R01171, EC 1.3.1.44). Catalysed by enoyl-[acyl-carrier protein] reductase / trans-2-enoyl-CoA reductase (NAD+): XFLM_10900.
  (R)-3-Hydroxybutanoyl-CoA <=> Acetoacetyl-CoA. (R)-3-Hydroxybutanoyl-CoA + NADP+ <=> Acetoacetyl-CoA + NADPH + H+ (R01977, EC 1.1.1.36). Catalysed by acetoacetyl-CoA reductase: fabG (XFLM_06665).

This pathway is Butanoate metabolism - Xylella fastidiosa subsp. fastidiosa GB514.
KEGG pathway xff00650
Class: Metabolism > Carbohydrate metabolism
